# Nitrogen cycle - Leeuwenhoekiella palythoae
KEGG pathway lpal01310
Organism: Leeuwenhoekiella palythoae (Prokaryotes > Bacteria > Bacteroidota > Leeuwenhoekiella)
The steps and any description are KEGG's general ones. This genome's genes are matched to them by orthology.
Only part of this genome's gene assignments is listed here.
Class: Pathway map

This map is essentially the same as map00910 Nitrogen metabolism, but an emphasis here is how chemical compounds are transformed as a biogeochemical cycle and how different microorganisms are involved in specific transformation processes represented by KEGG module M numbers. They include: nitrogen fixation of converting atmospheric nitrogen to ammonia by diazotrophs, such as Rhizobium and Klebsiella, nitrification or oxidation of ammonia to nitrite and nitrate by denitrifying bacteria, such as Nitrosospira, denitrification or reduction of nitrate ultimately to molecular nitrogen by denitrifying bacteria, such as Pseudomonas, dissimilatory nitrate reduction from nitrate to ammonia by many bacteria including Enterobacteria, and annamox or anaerobic ammonium oxidation for conversion of nitrite and ammonium ion directly to molecular nitrogen by certain Planctomycetota. In the nitrogen cycle, eukaryotes are involved only in the energy-consuming assimilatory nitrate reduction. More details of organism groups responsible for each transformation step can be viewed from Taxonomy mapping.

Assimilatory nitrate reduction, nitrate => ammonia (module M00531, complete in this genome):
Step 1: Nitrate => Nitrite. Nitrite + H2O + 2 Oxidized ferredoxin <=> Nitrate + 2 Reduced ferredoxin (R00791, EC 1.7.7.2). Catalysed by ferredoxin-nitrate reductase: LDL79_16435.
Step 2: Nitrite => Ammonia. Ammonia + 2 H2O + 6 Oxidized ferredoxin <=> Nitrite + 6 Reduced ferredoxin + 6 H+ (R00790, EC 1.7.7.1). Catalysed by ferredoxin-nitrite reductase: LDL79_09410. Alternatively: Ammonia + 3 NAD+ + 2 H2O <=> Nitrite + 3 NADH + 3 H+ (R00787, EC 1.7.1.15). Catalysed by nitrite reductase (NADH) large subunit: nirB (LDL79_16465); nitrite reductase (NADH) small subunit: nirD (LDL79_16460).

Modules complete in this genome:
  Assimilatory nitrate reduction, nitrate => ammonia (M00531)
